Transport in Lacticaseibacillus casei (part 1 of 2)
Subsystem of Lactobacillus casei strain P5 (Tjmoutinho/Lactobacillus), a genome-scale metabolic model of Lacticaseibacillus casei. It holds 111 reactions and 117 genes.
The model file names no subsystems; reactions are grouped by the subsystem or pathway that their identifiers have in BiGG, VMH, KEGG or MetaCyc, so a group may be only a fragment of its pathway.

reaction | equation | compartment | EC | gene rule | PMID
hydrogenase (ubiquinone-8: 2 protons) | 2 H+ [cytosol] + H2 [cytosol] + Ubiquinone-8 [cytosol] -> 2 H+ [extracellular] + Ubiquinol-8 [cytosol] | several | 1.18.99.1 | 1582__SBML_DOTgSBML_DOT__peg_._1968 or 1582__SBML_DOTgSBML_DOT__peg_._715 or 1582__SBML_DOTgSBML_DOT__peg_._716 | -
L-methionine R-oxide transport via ABC system | H2O [cytosol] + ATP [cytosol] + L-methionine R-oxide [extracellular] -> ADP [cytosol] + Phosphate [cytosol] + H+ [cytosol] + L-methionine R-oxide [cytosol] | several | - | (1582__SBML_DOTgSBML_DOT__peg_._121 or 1582__SBML_DOTgSBML_DOT__peg_._124 or 1582__SBML_DOTgSBML_DOT__peg_._673 or 1582__SBML_DOTgSBML_DOT__peg_._996) and 1582__SBML_DOTgSBML_DOT__peg_._126 | -
Lead (Pb+2) ABC transporter | H2O [cytosol] + ATP [cytosol] + Pb [cytosol] -> ADP [cytosol] + Phosphate [cytosol] + H+ [cytosol] + Pb [extracellular] | several | - | 1582__SBML_DOTgSBML_DOT__peg_._1580 or 1582__SBML_DOTgSBML_DOT__peg_._1722 or 1582__SBML_DOTgSBML_DOT__peg_._2923 | -
glycine transport in/out via proton symport | Glycine [extracellular] + H+ [extracellular] <-> Glycine [cytosol] + H+ [cytosol] | several | 2.A.3.1.- | 1582__SBML_DOTgSBML_DOT__peg_._2531 | -
oligopeptide-transporting ATPase | H2O [cytosol] + ATP [cytosol] + L-alanylglycine [extracellular] -> ADP [cytosol] + Phosphate [cytosol] + H+ [cytosol] + L-alanylglycine [cytosol] | several | 3.6.3.23, 3.A.1.5.- | (1582__SBML_DOTgSBML_DOT__peg_._1823 or 1582__SBML_DOTgSBML_DOT__peg_._2317 or 1582__SBML_DOTgSBML_DOT__peg_._845) or (1582__SBML_DOTgSBML_DOT__peg_._1825 or 1582__SBML_DOTgSBML_DOT__peg_._2319 or 1582__SBML_DOTgSBML_DOT__peg_._848) or (1582__SBML_DOTgSBML_DOT__peg_._1824 or 1582__SBML_DOTgSBML_DOT__peg_._2316 or 1582__SBML_DOTgSBML_DOT__peg_._846) or (1582__SBML_DOTgSBML_DOT__peg_._1062 or 1582__SBML_DOTgSBML_DOT__peg_._152 or 1582__SBML_DOTgSBML_DOT__peg_._1827 or 1582__SBML_DOTgSBML_DOT__peg_._1828 or 1582__SBML_DOTgSBML_DOT__peg_._2320 or 1582__SBML_DOTgSBML_DOT__peg_._2768 or 1582__SBML_DOTgSBML_DOT__peg_._2769 or 1582__SBML_DOTgSBML_DOT__peg_._3163) | -
Dipeptide transport via ABC system (ala-thr) | H2O [cytosol] + ATP [cytosol] + ala-L-Thr-L [extracellular] -> ADP [cytosol] + Phosphate [cytosol] + H+ [cytosol] + ala-L-Thr-L [cytosol] | several | 3.A.1.5.- | (1582__SBML_DOTgSBML_DOT__peg_._1823 or 1582__SBML_DOTgSBML_DOT__peg_._2317 or 1582__SBML_DOTgSBML_DOT__peg_._845) or (1582__SBML_DOTgSBML_DOT__peg_._1825 or 1582__SBML_DOTgSBML_DOT__peg_._2319 or 1582__SBML_DOTgSBML_DOT__peg_._848) or (1582__SBML_DOTgSBML_DOT__peg_._1824 or 1582__SBML_DOTgSBML_DOT__peg_._2316 or 1582__SBML_DOTgSBML_DOT__peg_._846) or (1582__SBML_DOTgSBML_DOT__peg_._1062 or 1582__SBML_DOTgSBML_DOT__peg_._152 or 1582__SBML_DOTgSBML_DOT__peg_._1827 or 1582__SBML_DOTgSBML_DOT__peg_._1828 or 1582__SBML_DOTgSBML_DOT__peg_._2320 or 1582__SBML_DOTgSBML_DOT__peg_._2768 or 1582__SBML_DOTgSBML_DOT__peg_._2769 or 1582__SBML_DOTgSBML_DOT__peg_._3163) | -
Dipeptide transport via ABC system (ala-glu) | H2O [cytosol] + ATP [cytosol] + ala-L-glu-L [extracellular] -> ADP [cytosol] + Phosphate [cytosol] + H+ [cytosol] + ala-L-glu-L [cytosol] | several | 3.A.1.5.- | (1582__SBML_DOTgSBML_DOT__peg_._1823 or 1582__SBML_DOTgSBML_DOT__peg_._2317 or 1582__SBML_DOTgSBML_DOT__peg_._845) or (1582__SBML_DOTgSBML_DOT__peg_._1825 or 1582__SBML_DOTgSBML_DOT__peg_._2319 or 1582__SBML_DOTgSBML_DOT__peg_._848) or (1582__SBML_DOTgSBML_DOT__peg_._1824 or 1582__SBML_DOTgSBML_DOT__peg_._2316 or 1582__SBML_DOTgSBML_DOT__peg_._846) or (1582__SBML_DOTgSBML_DOT__peg_._1062 or 1582__SBML_DOTgSBML_DOT__peg_._152 or 1582__SBML_DOTgSBML_DOT__peg_._1827 or 1582__SBML_DOTgSBML_DOT__peg_._1828 or 1582__SBML_DOTgSBML_DOT__peg_._2320 or 1582__SBML_DOTgSBML_DOT__peg_._2768 or 1582__SBML_DOTgSBML_DOT__peg_._2769 or 1582__SBML_DOTgSBML_DOT__peg_._3163) | -
salicin transport via PEP:Pyr PTS | Phosphoenolpyruvate [cytosol] + Salicin [extracellular] <-> Pyruvate [cytosol] + Salicin-6P [cytosol] | several | - | (1582__SBML_DOTgSBML_DOT__peg_._1953 or 1582__SBML_DOTgSBML_DOT__peg_._43) and (1582__SBML_DOTgSBML_DOT__peg_._1953 or 1582__SBML_DOTgSBML_DOT__peg_._43) and (1582__SBML_DOTgSBML_DOT__peg_._1953 or 1582__SBML_DOTgSBML_DOT__peg_._43) and 1582__SBML_DOTgSBML_DOT__peg_._2905 | -
D-glucosamine transport via PEP:Pyr PTS | Phosphoenolpyruvate [cytosol] + GLUM [extracellular] <-> Pyruvate [cytosol] + D-Glucosamine phosphate [cytosol] | several | - | 1582__SBML_DOTgSBML_DOT__peg_._2905 | -
D-fructose transport via PEP:Pyr PTS | Phosphoenolpyruvate [cytosol] + D-Fructose [extracellular] <-> Pyruvate [cytosol] + D-fructose-1-phosphate [cytosol] | several | - | (1582__SBML_DOTgSBML_DOT__peg_._292 or 1582__SBML_DOTgSBML_DOT__peg_._965) and (1582__SBML_DOTgSBML_DOT__peg_._292 or 1582__SBML_DOTgSBML_DOT__peg_._965) and 1582__SBML_DOTgSBML_DOT__peg_._2905 and 1582__SBML_DOTgSBML_DOT__peg_._292 | -
mannitol transport via PEP:Pyr PTS | Phosphoenolpyruvate [cytosol] + D-Mannitol [extracellular] <-> Pyruvate [cytosol] + D-mannitol-1-phosphate [cytosol] | several | - | 1582__SBML_DOTgSBML_DOT__peg_._2905 and 1582__SBML_DOTgSBML_DOT__peg_._656 and 1582__SBML_DOTgSBML_DOT__peg_._658 and 1582__SBML_DOTgSBML_DOT__peg_._658 | -
maltose transport via PEP:Pyr PTS | Phosphoenolpyruvate [cytosol] + Maltose [extracellular] <-> Pyruvate [cytosol] + maltose-6-phosphate [cytosol] | several | - | 1582__SBML_DOTgSBML_DOT__peg_._2458 and 1582__SBML_DOTgSBML_DOT__peg_._2458 and 1582__SBML_DOTgSBML_DOT__peg_._2905 | -
sucrose transport via PEP:Pyr PTS | Phosphoenolpyruvate [cytosol] + Sucrose [extracellular] <-> Pyruvate [cytosol] + 6-Phosphosucrose [cytosol] | several | - | 1582__SBML_DOTgSBML_DOT__peg_._1869 and 1582__SBML_DOTgSBML_DOT__peg_._1869 and 1582__SBML_DOTgSBML_DOT__peg_._2905 | -
Galactitol transport via PEP:Pyr PTS | Phosphoenolpyruvate [cytosol] + Dulcose [extracellular] <-> Pyruvate [cytosol] + Galactitol 1-phosphate [cytosol] | several | - | (1582__SBML_DOTgSBML_DOT__peg_._1081 or 1582__SBML_DOTgSBML_DOT__peg_._2817) and (1582__SBML_DOTgSBML_DOT__peg_._1799 or 1582__SBML_DOTgSBML_DOT__peg_._3112) and 1582__SBML_DOTgSBML_DOT__peg_._1080 and 1582__SBML_DOTgSBML_DOT__peg_._2905 | -
N-Acetyl-D-glucosamine transport via PEP:Pyr PTS | Phosphoenolpyruvate [cytosol] + N-Acetyl-D-glucosamine [extracellular] <-> Pyruvate [cytosol] + N-Acetyl-D-glucosamine 6-phosphate [cytosol] | several | - | 1582__SBML_DOTgSBML_DOT__peg_._2905 | -
arbutin transport via PEP:Pyr PTS | Phosphoenolpyruvate [cytosol] + Ursin [extracellular] <-> Pyruvate [cytosol] + Arbutin-6P [cytosol] | several | - | (1582__SBML_DOTgSBML_DOT__peg_._1953 or 1582__SBML_DOTgSBML_DOT__peg_._43) and (1582__SBML_DOTgSBML_DOT__peg_._1953 or 1582__SBML_DOTgSBML_DOT__peg_._43) and (1582__SBML_DOTgSBML_DOT__peg_._1953 or 1582__SBML_DOTgSBML_DOT__peg_._43) and 1582__SBML_DOTgSBML_DOT__peg_._2905 | -
Lactose transport via PEP:Pyr PTS | Phosphoenolpyruvate [cytosol] + LACT [extracellular] <-> Pyruvate [cytosol] + Lactose-6-phosphate [cytosol] | several | - | (1582__SBML_DOTgSBML_DOT__peg_._1220 or 1582__SBML_DOTgSBML_DOT__peg_._1221 or 1582__SBML_DOTgSBML_DOT__peg_._2438) or (1582__SBML_DOTgSBML_DOT__peg_._1224 or 1582__SBML_DOTgSBML_DOT__peg_._2436) or (1582__SBML_DOTgSBML_DOT__peg_._1220 or 1582__SBML_DOTgSBML_DOT__peg_._1221 or 1582__SBML_DOTgSBML_DOT__peg_._2438) | -
D-sorbitol transport via PEP:Pyr PTS | Phosphoenolpyruvate [cytosol] + Sorbitol [extracellular] <-> Pyruvate [cytosol] + Sorbitol 6-phosphate [cytosol] | several | - | 1582__SBML_DOTgSBML_DOT__peg_._2049 and 1582__SBML_DOTgSBML_DOT__peg_._2051 and 1582__SBML_DOTgSBML_DOT__peg_._2905 | -
D-mannose transport via PEP:Pyr PTS | Phosphoenolpyruvate [cytosol] + D-Mannose [extracellular] <-> Pyruvate [cytosol] + D-mannose-6-phosphate [cytosol] | several | - | 1582__SBML_DOTgSBML_DOT__peg_._2732 or ((1582__SBML_DOTgSBML_DOT__peg_._2116 or 1582__SBML_DOTgSBML_DOT__peg_._2730) and (1582__SBML_DOTgSBML_DOT__peg_._2116 or 1582__SBML_DOTgSBML_DOT__peg_._2730) and 1582__SBML_DOTgSBML_DOT__peg_._2731 and 1582__SBML_DOTgSBML_DOT__peg_._2905) | -
D-glucose transport via PEP:Pyr PTS | D-Glucose [extracellular] + Phosphoenolpyruvate [cytosol] <-> Pyruvate [cytosol] + D-glucose-6-phosphate [cytosol] | several | - | 1582__SBML_DOTgSBML_DOT__peg_._2905 or (1582__SBML_DOTgSBML_DOT__peg_._2458 and 1582__SBML_DOTgSBML_DOT__peg_._2458) | -
trehalose transport via PEP:Pyr PTS | Phosphoenolpyruvate [cytosol] + TRHL [extracellular] <-> Pyruvate [cytosol] + Trehalose 6-phosphate [cytosol] | several | - | 1582__SBML_DOTgSBML_DOT__peg_._1179 and 1582__SBML_DOTgSBML_DOT__peg_._1179 and 1582__SBML_DOTgSBML_DOT__peg_._2905 | -
cellobiose transport via PEP:Pyr PTS | Phosphoenolpyruvate [cytosol] + CELB [extracellular] <-> Pyruvate [cytosol] + cellobiose 6-phoshate [cytosol] | several | - | ((1582__SBML_DOTgSBML_DOT__peg_._1018 or 1582__SBML_DOTgSBML_DOT__peg_._1084 or 1582__SBML_DOTgSBML_DOT__peg_._1836 or 1582__SBML_DOTgSBML_DOT__peg_._2744) and (1582__SBML_DOTgSBML_DOT__peg_._1020 or 1582__SBML_DOTgSBML_DOT__peg_._1090 or 1582__SBML_DOTgSBML_DOT__peg_._1840 or 1582__SBML_DOTgSBML_DOT__peg_._2747)) or (1582__SBML_DOTgSBML_DOT__peg_._1017 or 1582__SBML_DOTgSBML_DOT__peg_._1085 or 1582__SBML_DOTgSBML_DOT__peg_._1618 or 1582__SBML_DOTgSBML_DOT__peg_._2745) | -
Cadmium-translocating P-type ATPase | H2O [cytosol] + ATP [cytosol] + Cd2+ [cytosol] -> ADP [cytosol] + Phosphate [cytosol] + H+ [cytosol] + Cd2+ [extracellular] | several | 3.6.3.3, 3.6.3.46, 3.A.3.-.- | 1582__SBML_DOTgSBML_DOT__peg_._1580 or 1582__SBML_DOTgSBML_DOT__peg_._1722 or 1582__SBML_DOTgSBML_DOT__peg_._2923 | -
ATP phosphohydrolase (glycerol-3-phosphate-importing) | H2O [cytosol] + ATP [cytosol] + Glycerol-3-phosphate [extracellular] -> ADP [cytosol] + Phosphate [cytosol] + H+ [cytosol] + Glycerol-3-phosphate [cytosol] | several | 3.6.3.20, 7.6.2.j | 1582__SBML_DOTgSBML_DOT__peg_._2800 or 1582__SBML_DOTgSBML_DOT__peg_._2802 or 1582__SBML_DOTgSBML_DOT__peg_._2801 | -
H2Ot5 | H2O [cytosol] -> H2O [extracellular] | several | - | - | -
oligopeptide-transporting ATPase | H2O [cytosol] + ATP [cytosol] + Cys-Gly [extracellular] -> ADP [cytosol] + Phosphate [cytosol] + H+ [cytosol] + Cys-Gly [cytosol] | several | 3.6.3.23, 3.A.1.5.- | (1582__SBML_DOTgSBML_DOT__peg_._1823 or 1582__SBML_DOTgSBML_DOT__peg_._2317 or 1582__SBML_DOTgSBML_DOT__peg_._845) or (1582__SBML_DOTgSBML_DOT__peg_._1825 or 1582__SBML_DOTgSBML_DOT__peg_._2319 or 1582__SBML_DOTgSBML_DOT__peg_._848) or (1582__SBML_DOTgSBML_DOT__peg_._1824 or 1582__SBML_DOTgSBML_DOT__peg_._2316 or 1582__SBML_DOTgSBML_DOT__peg_._846) or (1582__SBML_DOTgSBML_DOT__peg_._1062 or 1582__SBML_DOTgSBML_DOT__peg_._152 or 1582__SBML_DOTgSBML_DOT__peg_._1827 or 1582__SBML_DOTgSBML_DOT__peg_._1828 or 1582__SBML_DOTgSBML_DOT__peg_._2320 or 1582__SBML_DOTgSBML_DOT__peg_._2768 or 1582__SBML_DOTgSBML_DOT__peg_._2769 or 1582__SBML_DOTgSBML_DOT__peg_._3163) | -
D-gluconate transport via proton symport, reversible | H+ [extracellular] + GLCN [extracellular] <-> H+ [cytosol] + GLCN [cytosol] | several | - | 1582__SBML_DOTgSBML_DOT__peg_._459 | -
Ammonia transport via diffusion | NH3 [extracellular] <-> NH3 [cytosol] | several | - | 1582__SBML_DOTgSBML_DOT__peg_._1204 | -
hexanesulfonate transport via ABC system | H2O [cytosol] + ATP [cytosol] + hexanesulfonate [extracellular] -> ADP [cytosol] + Phosphate [cytosol] + H+ [cytosol] + hexanesulfonate [cytosol] | several | - | 1582__SBML_DOTgSBML_DOT__peg_._935 | -
iron (II) transport via ABC system | H2O [cytosol] + ATP [cytosol] + Fe2+ [extracellular] -> ADP [cytosol] + Phosphate [cytosol] + H+ [cytosol] + Fe2+ [cytosol] | several | - | 1582__SBML_DOTgSBML_DOT__peg_._2845 | -
oligopeptide-transporting ATPase | H2O [cytosol] + ATP [cytosol] + Gly-Met [extracellular] -> ADP [cytosol] + Phosphate [cytosol] + H+ [cytosol] + Gly-Met [cytosol] | several | 3.6.3.23, 3.A.1.5.- | (1582__SBML_DOTgSBML_DOT__peg_._1823 or 1582__SBML_DOTgSBML_DOT__peg_._2317 or 1582__SBML_DOTgSBML_DOT__peg_._845) or (1582__SBML_DOTgSBML_DOT__peg_._1825 or 1582__SBML_DOTgSBML_DOT__peg_._2319 or 1582__SBML_DOTgSBML_DOT__peg_._848) or (1582__SBML_DOTgSBML_DOT__peg_._1824 or 1582__SBML_DOTgSBML_DOT__peg_._2316 or 1582__SBML_DOTgSBML_DOT__peg_._846) or (1582__SBML_DOTgSBML_DOT__peg_._1062 or 1582__SBML_DOTgSBML_DOT__peg_._152 or 1582__SBML_DOTgSBML_DOT__peg_._1827 or 1582__SBML_DOTgSBML_DOT__peg_._1828 or 1582__SBML_DOTgSBML_DOT__peg_._2320 or 1582__SBML_DOTgSBML_DOT__peg_._2768 or 1582__SBML_DOTgSBML_DOT__peg_._2769 or 1582__SBML_DOTgSBML_DOT__peg_._3163) | -
phosphate-transporting ATPase | H2O [cytosol] + ATP [cytosol] + Phosphate [extracellular] <-> ADP [cytosol] + 2 Phosphate [cytosol] + H+ [cytosol] | several | 3.6.3.27, 3.A.1.7.-, 7.3.2.1 | (1582__SBML_DOTgSBML_DOT__peg_._225 or 1582__SBML_DOTgSBML_DOT__peg_._2626) and (1582__SBML_DOTgSBML_DOT__peg_._2622 or 1582__SBML_DOTgSBML_DOT__peg_._2623) and 1582__SBML_DOTgSBML_DOT__peg_._2624 and 1582__SBML_DOTgSBML_DOT__peg_._2625 | -
nonpolar-amino-acid-transporting ATPase | H2O [cytosol] + ATP [cytosol] + L-Methionine [extracellular] -> ADP [cytosol] + Phosphate [cytosol] + L-Methionine [cytosol] + H+ [cytosol] | several | 3.6.3.22 | (1582__SBML_DOTgSBML_DOT__peg_._121 or 1582__SBML_DOTgSBML_DOT__peg_._124 or 1582__SBML_DOTgSBML_DOT__peg_._673 or 1582__SBML_DOTgSBML_DOT__peg_._996) and 1582__SBML_DOTgSBML_DOT__peg_._126 | -
cytochrome oxidase bo3 (ubiquinol-8: 2.5 protons) | 0.5 O2 [cytosol] + 2.5 H+ [cytosol] + Ubiquinol-8 [cytosol] -> H2O [cytosol] + 2.5 H+ [extracellular] + Ubiquinone-8 [cytosol] | several | - | (1582__SBML_DOTgSBML_DOT__peg_._1967 or 1582__SBML_DOTgSBML_DOT__peg_._715 or 1582__SBML_DOTgSBML_DOT__peg_._716) and (1582__SBML_DOTgSBML_DOT__peg_._1968 or 1582__SBML_DOTgSBML_DOT__peg_._715 or 1582__SBML_DOTgSBML_DOT__peg_._716) | -
Choline ABC transport | H2O [cytosol] + ATP [cytosol] + Choline sulfate [extracellular] -> ADP [cytosol] + Phosphate [cytosol] + H+ [cytosol] + Choline sulfate [cytosol] | several | - | 1582__SBML_DOTgSBML_DOT__peg_._1721 | -
zinc transport via ABC system | H2O [cytosol] + ATP [cytosol] + Zn2+ [extracellular] -> ADP [cytosol] + Phosphate [cytosol] + Zn2+ [cytosol] + H+ [cytosol] | several | 3.A.1.15.-, 7.2.2.s | 1582__SBML_DOTgSBML_DOT__peg_._451 | -
choline transport via ABC system | H2O [cytosol] + ATP [cytosol] + Choline [extracellular] -> ADP [cytosol] + Phosphate [cytosol] + H+ [cytosol] + Choline [cytosol] | several | - | 1582__SBML_DOTgSBML_DOT__peg_._1721 | -
oligopeptide-transporting ATPase | H2O [cytosol] + ATP [cytosol] + ala-L-asp-L [extracellular] -> ADP [cytosol] + Phosphate [cytosol] + H+ [cytosol] + ala-L-asp-L [cytosol] | several | 3.6.3.23, 3.A.1.5.- | (1582__SBML_DOTgSBML_DOT__peg_._1823 or 1582__SBML_DOTgSBML_DOT__peg_._2317 or 1582__SBML_DOTgSBML_DOT__peg_._845) or (1582__SBML_DOTgSBML_DOT__peg_._1825 or 1582__SBML_DOTgSBML_DOT__peg_._2319 or 1582__SBML_DOTgSBML_DOT__peg_._848) or (1582__SBML_DOTgSBML_DOT__peg_._1824 or 1582__SBML_DOTgSBML_DOT__peg_._2316 or 1582__SBML_DOTgSBML_DOT__peg_._846) or (1582__SBML_DOTgSBML_DOT__peg_._1062 or 1582__SBML_DOTgSBML_DOT__peg_._152 or 1582__SBML_DOTgSBML_DOT__peg_._1827 or 1582__SBML_DOTgSBML_DOT__peg_._1828 or 1582__SBML_DOTgSBML_DOT__peg_._2320 or 1582__SBML_DOTgSBML_DOT__peg_._2768 or 1582__SBML_DOTgSBML_DOT__peg_._2769 or 1582__SBML_DOTgSBML_DOT__peg_._3163) | -
melibiose transport in via symport | H+ [extracellular] + Melibiose [extracellular] <-> H+ [cytosol] + Melibiose [cytosol] | several | - | 1582__SBML_DOTgSBML_DOT__peg_._2851 | -
ethanesulfonate transport via ABC system | H2O [cytosol] + ATP [cytosol] + ethanesulfonate [extracellular] -> ADP [cytosol] + Phosphate [cytosol] + H+ [cytosol] + ethanesulfonate [cytosol] | several | - | 1582__SBML_DOTgSBML_DOT__peg_._935 | -
ATP phosphohydrolase (taurine-importing) | H2O [cytosol] + ATP [cytosol] + Taurine [extracellular] -> ADP [cytosol] + Phosphate [cytosol] + H+ [cytosol] + Taurine [cytosol] | several | 3.6.3.36, 3.A.1.17.- | 1582__SBML_DOTgSBML_DOT__peg_._935 or 1582__SBML_DOTgSBML_DOT__peg_._1032 | -
Gly-Phe ABC transporters | H2O [cytosol] + ATP [cytosol] + Gly-Phe [extracellular] -> ADP [cytosol] + Phosphate [cytosol] + H+ [cytosol] + Gly-Phe [cytosol] | several | 3.A.1.5.- | (1582__SBML_DOTgSBML_DOT__peg_._1823 or 1582__SBML_DOTgSBML_DOT__peg_._2317 or 1582__SBML_DOTgSBML_DOT__peg_._845) or (1582__SBML_DOTgSBML_DOT__peg_._1825 or 1582__SBML_DOTgSBML_DOT__peg_._2319 or 1582__SBML_DOTgSBML_DOT__peg_._848) or (1582__SBML_DOTgSBML_DOT__peg_._1824 or 1582__SBML_DOTgSBML_DOT__peg_._2316 or 1582__SBML_DOTgSBML_DOT__peg_._846) or (1582__SBML_DOTgSBML_DOT__peg_._1062 or 1582__SBML_DOTgSBML_DOT__peg_._152 or 1582__SBML_DOTgSBML_DOT__peg_._1827 or 1582__SBML_DOTgSBML_DOT__peg_._1828 or 1582__SBML_DOTgSBML_DOT__peg_._2320 or 1582__SBML_DOTgSBML_DOT__peg_._2768 or 1582__SBML_DOTgSBML_DOT__peg_._2769 or 1582__SBML_DOTgSBML_DOT__peg_._3163) | -
D-serine transport via proton symport | H+ [extracellular] + D-Serine [extracellular] <-> H+ [cytosol] + D-Serine [cytosol] | several | 2.A.3.1.- | 1582__SBML_DOTgSBML_DOT__peg_._2531 | -
SERt2 | L-Serine [extracellular] + H+ [extracellular] <-> L-Serine [cytosol] + H+ [cytosol] | several | 2.A.42.-.- | 1582__SBML_DOTgSBML_DOT__peg_._2531 | -
D-xylose transport in via proton symport | H+ [extracellular] + Xylose [extracellular] <-> H+ [cytosol] + Xylose [cytosol] | several | - | 1582__SBML_DOTgSBML_DOT__peg_._1149 | -
D-methionine transport via ABC system | H2O [cytosol] + ATP [cytosol] + D-Methionine [extracellular] -> ADP [cytosol] + Phosphate [cytosol] + H+ [cytosol] + D-Methionine [cytosol] | several | 7.4.2.j | (1582__SBML_DOTgSBML_DOT__peg_._121 or 1582__SBML_DOTgSBML_DOT__peg_._124 or 1582__SBML_DOTgSBML_DOT__peg_._673 or 1582__SBML_DOTgSBML_DOT__peg_._996) and 1582__SBML_DOTgSBML_DOT__peg_._126 | -
Butyro-betaine ABC transport | H2O [cytosol] + ATP [cytosol] + Butyro-betaine [extracellular] -> ADP [cytosol] + Phosphate [cytosol] + H+ [cytosol] + Butyro-betaine [cytosol] | several | - | (1582__SBML_DOTgSBML_DOT__peg_._1661 or 1582__SBML_DOTgSBML_DOT__peg_._1915) and (1582__SBML_DOTgSBML_DOT__peg_._1661 or 1582__SBML_DOTgSBML_DOT__peg_._1916) and (1582__SBML_DOTgSBML_DOT__peg_._1662 or 1582__SBML_DOTgSBML_DOT__peg_._1917) | -
Gly-Cys ABC transporters | H2O [cytosol] + ATP [cytosol] + Gly-Cys [extracellular] -> ADP [cytosol] + Phosphate [cytosol] + H+ [cytosol] + Gly-Cys [cytosol] | several | 3.A.1.5.- | (1582__SBML_DOTgSBML_DOT__peg_._1823 or 1582__SBML_DOTgSBML_DOT__peg_._2317 or 1582__SBML_DOTgSBML_DOT__peg_._845) or (1582__SBML_DOTgSBML_DOT__peg_._1825 or 1582__SBML_DOTgSBML_DOT__peg_._2319 or 1582__SBML_DOTgSBML_DOT__peg_._848) or (1582__SBML_DOTgSBML_DOT__peg_._1824 or 1582__SBML_DOTgSBML_DOT__peg_._2316 or 1582__SBML_DOTgSBML_DOT__peg_._846) or (1582__SBML_DOTgSBML_DOT__peg_._1062 or 1582__SBML_DOTgSBML_DOT__peg_._152 or 1582__SBML_DOTgSBML_DOT__peg_._1827 or 1582__SBML_DOTgSBML_DOT__peg_._1828 or 1582__SBML_DOTgSBML_DOT__peg_._2320 or 1582__SBML_DOTgSBML_DOT__peg_._2768 or 1582__SBML_DOTgSBML_DOT__peg_._2769 or 1582__SBML_DOTgSBML_DOT__peg_._3163) | -
Xanthine ion-coupled transport | H+ [extracellular] + XAN [extracellular] <-> H+ [cytosol] + XAN [cytosol] | several | 2.A.40.-.- | 1582__SBML_DOTgSBML_DOT__peg_._59 | -
oligopeptide-transporting ATPase | H2O [cytosol] + ATP [cytosol] + Gly-Gln [extracellular] -> ADP [cytosol] + Phosphate [cytosol] + H+ [cytosol] + Gly-Gln [cytosol] | several | 3.6.3.23, 3.A.1.5.- | (1582__SBML_DOTgSBML_DOT__peg_._1823 or 1582__SBML_DOTgSBML_DOT__peg_._2317 or 1582__SBML_DOTgSBML_DOT__peg_._845) or (1582__SBML_DOTgSBML_DOT__peg_._1825 or 1582__SBML_DOTgSBML_DOT__peg_._2319 or 1582__SBML_DOTgSBML_DOT__peg_._848) or (1582__SBML_DOTgSBML_DOT__peg_._1824 or 1582__SBML_DOTgSBML_DOT__peg_._2316 or 1582__SBML_DOTgSBML_DOT__peg_._846) or (1582__SBML_DOTgSBML_DOT__peg_._1062 or 1582__SBML_DOTgSBML_DOT__peg_._152 or 1582__SBML_DOTgSBML_DOT__peg_._1827 or 1582__SBML_DOTgSBML_DOT__peg_._1828 or 1582__SBML_DOTgSBML_DOT__peg_._2320 or 1582__SBML_DOTgSBML_DOT__peg_._2768 or 1582__SBML_DOTgSBML_DOT__peg_._2769 or 1582__SBML_DOTgSBML_DOT__peg_._3163) | -
riboflavin transport in via proton symport | H+ [extracellular] + Riboflavin [extracellular] <-> H+ [cytosol] + Riboflavin [cytosol] | several | - | 1582__SBML_DOTgSBML_DOT__peg_._317 | -
ATP phosphohydrolase (disaccharide-importing) | H2O [cytosol] + ATP [cytosol] + Amylotriose [extracellular] -> ADP [cytosol] + Phosphate [cytosol] + H+ [cytosol] + Amylotriose [cytosol] | several | 3.6.3.18 | 1582__SBML_DOTgSBML_DOT__peg_._2573 | -